CoA synthesis in Bacteroides oleiciplenus YIT 12058
Subsystem of AGORA 1.03 Bacteroides oleiciplenus YIT 12058, a genome-scale metabolic model of Bacteroides oleiciplenus YIT 12058. It holds 11 reactions and 13 genes.

- apoprotein + CoA => acyl carrier protein + H+ + adenosine 3,5-bismonophosphate(4-) in the cytosol. acyl-carrier protein synthase (EC 2.7.8.7), encoded by g.27474.CDS.385.
- 2-Dehydropantoate <=> 3-methyl-2-oxobutanoate + formaldehyde in the cytosol. 2 dehydropantoate formaldehyde lyase 3 methyl 2 oxobutanoate forming, encoded by g.27474.CDS.4189 or g.27474.CDS.4443.
- 3-methyl-2-oxobutanoate + H2O + 5,10-Methylenetetrahydrofolate => 2-Dehydropantoate + 5,6,7,8-Tetrahydrofolate in the cytosol. 3-methyl-2-oxobutanoate hydroxymethyltransferase (EC 2.1.2.11), encoded by 742727.4.peg.402.
- 2-Dehydropantoate + H+ + NADPH <=> NADP+ + (R)-Pantoate in the cytosol. 2 dehydropantoate 2 reductase, encoded by 742727.4.peg.2377.
- beta-alanine + ATP + (R)-Pantoate => AMP + H+ + (R)-Pantothenate + Diphosphate in the cytosol. pantothenate synthase (EC 6.3.2.1), encoded by 742727.4.peg.1577.
- ATP + (R)-Pantothenate => D-4-Phosphopantothenate + ADP + H+ in the cytosol. Pantothenate Kinase (EC 2.7.1.33), encoded by 742727.4.peg.1342 or 742727.4.peg.1372.
- D-4-Phosphopantothenate + ATP + L-cysteine => N-((R)-4-Phosphopantothenoyl)-L-cysteine + AMP + H+ + Diphosphate in the cytosol. Phosphopantothenate-Cysteine Ligase (EC 6.3.2, 6.3.2.5), encoded by 742727.4.peg.4864.
- N-((R)-4-Phosphopantothenoyl)-L-cysteine + H+ => CO2 + Pantetheine 4-phosphate in the cytosol. Phosphopantothenoylcysteine Decarboxylase (EC 4.1.1.36), encoded by 742727.4.peg.4864.
- ATP + H+ + Pantetheine 4-phosphate => Dephospho-CoA + Diphosphate in the cytosol. Phosphopantetheine Adenylyltransferase (Ec 2.7.7.3), encoded by 742727.4.peg.2286 or 742727.4.peg.2689.
- ATP + Dephospho-CoA => ADP + CoA + H+ in the cytosol. Dephospho Coenzyme A Kinase (EC 2.7.1.24), encoded by 742727.4.peg.1201.
- D-4-Phosphopantothenate + CTP + L-cysteine => N-((R)-4-Phosphopantothenoyl)-L-cysteine + CMP + H+ + Diphosphate in the cytosol. (R)-4-Phosphopantothenate:L-Cysteine Ligase Ec:6.3.2.5, encoded by g.27474.CDS.4722.